Fatty Acid Degradation in Mycobacterium avium subsp paratuberculosis K 10
Subsystem of EMBL GEMs Mycobacterium avium subsp paratuberculosis K 10, a genome-scale metabolic model of Mycobacterium avium subsp paratuberculosis K 10. It holds 3 reactions and 7 genes.
The model file names no subsystems; reactions are grouped by the subsystem or pathway that their identifiers have in BiGG, VMH, KEGG or MetaCyc, so a group may be only a fragment of its pathway.

reaction | equation | compartment | EC | gene rule | PMID
Acyl-CoA dehydrogenase (butanoyl-CoA) | Crotonoyl-CoA + H+ + Nicotinamide adenine dinucleotide - reduced -> Butanoyl-CoA + Nicotinamide adenine dinucleotide | cytosol | 1.3.99.2 | WP_003876394.1 or WP_003877427.1 or WP_003878212.1 or WP_003878960.1 | -
Acyl-CoA dehydrogenase (hexanoyl-CoA) | H+ + Trans-Hex-2-enoyl-CoA + Nicotinamide adenine dinucleotide - reduced -> Hexanoyl-CoA (n-C6:0CoA) + Nicotinamide adenine dinucleotide | cytosol | 1.3.1.44 | WP_003876394.1 or WP_003878960.1 | -
Fatty acid  CoA ligase  tetradecanoate | ATP + Coenzyme A + Tetradecanoate (n-C14:0) -> AMP + Diphosphate + Tetradecanoyl-CoA (n-C14:0CoA) | cytosol | - | WP_003877147.1 or WP_003879152.1 or WP_010950094.1 | -